A KEGG organism pathway
Organism: Brachypodium distachyon (stiff brome) (Eukaryotes > Plants > Monocots > Grass family) (part 1 of 2)
Projected from a reference pathway through KEGG orthologs, so not all of it need apply to this organism.

Reaction sequence 1
(1) CO2 + D-Ribulose 1,5-bisphosphate <=> 3-Phospho-D-glycerate. D-Ribulose 1,5-bisphosphate + CO2 + H2O <=> 2 3-Phospho-D-glycerate (R00024, EC 4.1.1.39). Catalysed by ribulose-bisphosphate carboxylase large chain: 112271745, rbcL (6439897); ribulose-bisphosphate carboxylase small chain: 100825888, 100829841, 100840557, 100845819.
(2) 3-Phospho-D-glycerate <=> 3-Phospho-D-glyceroyl phosphate. ATP + 3-Phospho-D-glycerate <=> ADP + 3-Phospho-D-glyceroyl phosphate (R01512, EC 2.7.2.3). Catalysed by phosphoglycerate kinase: 100822858, 100827995, 100831948.
(3) 3-Phospho-D-glyceroyl phosphate <=> D-Glyceraldehyde 3-phosphate. D-Glyceraldehyde 3-phosphate + Orthophosphate + NAD+ <=> 3-Phospho-D-glyceroyl phosphate + NADH + H+ (R01061, EC 1.2.1.12). Catalysed by glyceraldehyde 3-phosphate dehydrogenase (phosphorylating): 100826763, 100838646, 100839371, 100843479, 100843785, 100845915. Alternatively: D-Glyceraldehyde 3-phosphate + Orthophosphate + NADP+ <=> 3-Phospho-D-glyceroyl phosphate + NADPH + H+ (R01063, EC 1.2.1.13). Catalysed by glyceraldehyde-3-phosphate dehydrogenase (NADP+) (phosphorylating): 100829538, 100846055.
(4) D-Glyceraldehyde 3-phosphate <=> Glycerone phosphate (R01015, EC 5.3.1.1). Catalysed by triosephosphate isomerase (TIM): 100829343, 100842850, 100843035.
(5) D-Glyceraldehyde 3-phosphate + Glycerone phosphate <=> D-Fructose 1,6-bisphosphate. D-Fructose 1,6-bisphosphate <=> Glycerone phosphate + D-Glyceraldehyde 3-phosphate (R01068, EC 4.1.2.13). Catalysed by fructose-bisphosphate aldolase, class I: 100825584, 100832935, 100834905, 100836194.
(6) D-Fructose 1,6-bisphosphate <=> D-Fructose 6-phosphate. D-Fructose 1,6-bisphosphate + H2O <=> D-Fructose 6-phosphate + Orthophosphate (R00762, EC 3.1.3.11). Catalysed by fructose-1,6-bisphosphatase I: 100821589, 100833448, 100834106, 100840857.
(7) D-Fructose 6-phosphate + D-Glyceraldehyde 3-phosphate <=> D-Erythrose 4-phosphate + D-Xylulose 5-phosphate (R01067, EC 2.2.1.1). Catalysed by transketolase: 100837200, 100841910.
(8) D-Erythrose 4-phosphate + Glycerone phosphate <=> Sedoheptulose 1,7-bisphosphate. Sedoheptulose 1,7-bisphosphate <=> Glycerone phosphate + D-Erythrose 4-phosphate (R01829, EC 4.1.2.13). Catalysed by fructose-bisphosphate aldolase, class I: 100825584, 100832935, 100834905, 100836194.
(9) From the product of step 7: D-Erythrose 4-phosphate + D-Fructose 6-phosphate <=> Sedoheptulose 7-phosphate + D-Glyceraldehyde 3-phosphate. Sedoheptulose 7-phosphate + D-Glyceraldehyde 3-phosphate <=> D-Erythrose 4-phosphate + D-Fructose 6-phosphate (R08575, EC 2.2.1.2). Catalysed by transaldolase: 100830710, 100844483.
(10) From the product of step 8: Sedoheptulose 1,7-bisphosphate <=> Sedoheptulose 7-phosphate. Sedoheptulose 1,7-bisphosphate + H2O <=> Sedoheptulose 7-phosphate + Orthophosphate (R01845, EC 3.1.3.37). Catalysed by sedoheptulose-bisphosphatase: 100828873.
(11) Sedoheptulose 7-phosphate + D-Glyceraldehyde 3-phosphate <=> D-Ribose 5-phosphate + D-Xylulose 5-phosphate (R01641, EC 2.2.1.1). Catalysed by transketolase: 100837200, 100841910.
(12) D-Ribose 5-phosphate <=> D-Ribulose 5-phosphate (R01056, EC 5.3.1.6). Catalysed by ribose 5-phosphate isomerase A: 100827533, 100828827, 100840549.
(13) From the product of step 11: D-Xylulose 5-phosphate <=> D-Ribulose 5-phosphate. D-Ribulose 5-phosphate <=> D-Xylulose 5-phosphate (R01529, EC 5.1.3.1). Catalysed by ribulose-phosphate 3-epimerase: 100826802, 100841175.
(14) D-Ribulose 5-phosphate <=> D-Ribulose 1,5-bisphosphate. ATP + D-Ribulose 5-phosphate <=> ADP + D-Ribulose 1,5-bisphosphate (R01523, EC 2.7.1.19). Catalysed by phosphoribulokinase: 100837995.

Reaction sequence 2
(1) beta-D-Glucose 6-phosphate <=> D-Glucono-1,5-lactone 6-phosphate. beta-D-Glucose 6-phosphate + NADP+ <=> D-Glucono-1,5-lactone 6-phosphate + NADPH + H+ (R02736, EC 1.1.1.363, 1.1.1.49). Catalysed by glucose-6-phosphate 1-dehydrogenase: 100821040, 100827539, 100832069, 100833239, 100835037. Alternatively: beta-D-Glucose 6-phosphate + NAD+ <=> D-Glucono-1,5-lactone 6-phosphate + NADH + H+ (R10907, EC 1.1.1.363). Catalysed by glucose-6-phosphate 1-dehydrogenase: 100821040, 100827539, 100832069, 100833239, 100835037.
(2) D-Glucono-1,5-lactone 6-phosphate <=> 6-Phospho-D-gluconate. D-Glucono-1,5-lactone 6-phosphate + H2O <=> 6-Phospho-D-gluconate (R02035, EC 3.1.1.31). Catalysed by 6-phosphogluconolactonase: 100836789, 100838155, 100845033.
(3) 6-Phospho-D-gluconate <=> D-Ribulose 5-phosphate. 6-Phospho-D-gluconate + NADP+ <=> D-Ribulose 5-phosphate + CO2 + NADPH + H+ (R01528, EC 1.1.1.44). Catalysed by 6-phosphogluconate dehydrogenase: 100835446, 100836182. Alternatively: 6-Phospho-D-gluconate + NAD+ <=> D-Ribulose 5-phosphate + CO2 + NADH + H+ (R10221, EC 1.1.1.343). Catalysed by 6-phosphogluconate dehydrogenase: 100835446, 100836182.
(4) D-Ribulose 5-phosphate <=> D-Xylulose 5-phosphate. Reaction R01529 (100826802, 100841175), as in step 13 of reaction sequence 1.
(5) From the product of step 3: D-Ribulose 5-phosphate <=> D-Ribose 5-phosphate. Reaction R01056 (100827533, 100828827, 100840549), as in step 12 of reaction sequence 1.
(6) D-Ribose 5-phosphate + D-Xylulose 5-phosphate <=> Sedoheptulose 7-phosphate + D-Glyceraldehyde 3-phosphate. Reaction R01641 (100837200, 100841910), as in step 11 of reaction sequence 1.
(7) Sedoheptulose 7-phosphate + D-Glyceraldehyde 3-phosphate <=> D-Erythrose 4-phosphate + D-Fructose 6-phosphate. Reaction R08575 (100830710, 100844483), as in step 9 of reaction sequence 1.
(8) D-Erythrose 4-phosphate + D-Xylulose 5-phosphate <=> D-Fructose 6-phosphate + D-Glyceraldehyde 3-phosphate. Reaction R01067 (100837200, 100841910), as in step 7 of reaction sequence 1.
(9) D-Fructose 6-phosphate <=> alpha-D-Glucose 6-phosphate. alpha-D-Glucose 6-phosphate <=> D-Fructose 6-phosphate (R13199, EC 5.3.1.9). Catalysed by glucose-6-phosphate isomerase: 100821500, 100828035.
(10) alpha-D-Glucose 6-phosphate <=> beta-D-Glucose 6-phosphate (R02739, EC 5.1.3.15, 5.3.1.9). Catalysed by glucose-6-phosphate 1-epimerase: 100822970, 100824234, 100834458, 100835217, 100843931; glucose-6-phosphate isomerase: 100821500, 100828035.

Reaction sequence 3
(1) Phosphoenolpyruvate <=> Oxaloacetate. Orthophosphate + Oxaloacetate <=> H2O + Phosphoenolpyruvate + CO2 (R00345, EC 4.1.1.31). Catalysed by phosphoenolpyruvate carboxylase: 100821713, 100829108, 100836533, 100842943, 100843249, 100845336.
(2) Oxaloacetate <=> L-Aspartate. L-Aspartate + 2-Oxoglutarate <=> Oxaloacetate + L-Glutamate (R00355, EC 2.6.1.1). Catalysed by aspartate aminotransferase, cytoplasmic: 100824909; aspartate aminotransferase, mitochondrial: 100826634, 100833284.
(3) L-Aspartate <=> Oxaloacetate. Reaction R00355 (100824909, 100826634, 100833284), as in step 2 of reaction sequence 3.
(4) Oxaloacetate <=> (S)-Malate. (S)-Malate + NAD+ <=> Oxaloacetate + NADH + H+ (R00342, EC 1.1.1.37). Catalysed by malate dehydrogenase: 100822821, 100841049; malate dehydrogenase: 100831548, 100832550, 100832576, 100838923, 100841882.
(5) (S)-Malate <=> Pyruvate. (S)-Malate + NAD+ <=> Pyruvate + CO2 + NADH + H+ (R00214, EC 1.1.1.39). Catalysed by malate dehydrogenase (decarboxylating): 100838567, 100844092.
(6) Pyruvate <=> L-Alanine. L-Alanine + 2-Oxoglutarate <=> Pyruvate + L-Glutamate (R00258, EC 2.6.1.2). Catalysed by alanine transaminase: 100824435, 100825019, 100825995, 100842828; glutamate--glyoxylate aminotransferase: 100844005.
(7) L-Alanine <=> Pyruvate. Reaction R00258 (100824435, 100825019, 100825995, 100842828, 100844005), as in step 6 of reaction sequence 3.
(8) Pyruvate <=> Phosphoenolpyruvate. ATP + Pyruvate + Orthophosphate <=> AMP + Phosphoenolpyruvate + Diphosphate (R00206, EC 2.7.9.1). Catalysed by pyruvate, orthophosphate dikinase: 100840523.

Reaction sequence 4
(1) Phosphoenolpyruvate <=> Oxaloacetate. Reaction R00345 (100821713, 100829108, 100836533, 100842943, 100843249, 100845336), as in step 1 of reaction sequence 3.
(2) Oxaloacetate <=> (S)-Malate. (S)-Malate + NADP+ <=> Oxaloacetate + NADPH + H+ (R00343, EC 1.1.1.82). Catalysed by malate dehydrogenase (NADP+): 100837587.
(3) (S)-Malate <=> Pyruvate + CO2. (S)-Malate + NADP+ <=> Pyruvate + CO2 + NADPH + H+ (R00216, EC 1.1.1.40). Catalysed by malate dehydrogenase (oxaloacetate-decarboxylating)(NADP+): 100827888, 100830323, 100832025, 100833074.
(4) Pyruvate <=> Phosphoenolpyruvate. Reaction R00206 (100840523), as in step 8 of reaction sequence 3.

Reaction sequence 5
(1) Nitrate <=> Nitrite. Nitrite + NAD+ + H2O <=> Nitrate + NADH + H+ (R00794, EC 1.7.1.1, 1.7.1.2). Catalysed by nitrate reductase (NAD(P)H): 100827784, 100829419. Alternatively: Nitrite + NADP+ + H2O <=> Nitrate + NADPH + H+ (R00796, EC 1.7.1.2, 1.7.1.3). Catalysed by nitrate reductase (NAD(P)H): 100827784, 100829419.
(2) Nitrite <=> Ammonia. Ammonia + 2 H2O + 6 Oxidized ferredoxin <=> Nitrite + 6 Reduced ferredoxin + 6 H+ (R00790, EC 1.7.7.1). Catalysed by ferredoxin-nitrite reductase: 100834109.

Further reactions
- Acetyl-CoA <=> Malonyl-CoA. ATP + Acetyl-CoA + HCO3- <=> ADP + Orthophosphate + Malonyl-CoA (R00742, EC 6.4.1.2). Catalysed by acetyl-CoA carboxylase / biotin carboxylase 1: 100834926, 100846375.
- 3-Hydroxypropionyl-CoA <=> Propenoyl-CoA. 3-Hydroxypropionyl-CoA <=> Propenoyl-CoA + H2O (R03045, EC 4.2.1.17). Catalysed by enoyl-CoA hydratase: 100829229.
- Succinate <=> Fumarate. Quinone + Succinate <=> Hydroquinone + Fumarate (R02164, EC 1.3.5.1). Catalysed by succinate dehydrogenase (ubiquinone) flavoprotein subunit: 100823502, 100831380; succinate dehydrogenase (ubiquinone) iron-sulfur subunit: 100839755, 100841750; succinate dehydrogenase (ubiquinone) cytochrome b560 subunit: 100828671, 100845567; succinate dehydrogenase (ubiquinone) subunit 4: 100825203, 100846386.
- Fumarate <=> (S)-Malate. (S)-Malate <=> Fumarate + H2O (R01082, EC 4.2.1.2). Catalysed by fumarate hydratase, class II: 100821540.
- Succinate semialdehyde <=> 4-Hydroxybutanoic acid. 4-Hydroxybutanoic acid + NADP+ <=> Succinate semialdehyde + H+ + NADPH (R09281, EC 1.1.1.-). Catalysed by glyoxylate/succinic semialdehyde reductase: 100821332, 100843460.
- Crotonoyl-CoA <=> (S)-3-Hydroxybutanoyl-CoA. (S)-3-Hydroxybutanoyl-CoA <=> Crotonoyl-CoA + H2O (R03026, EC 4.2.1.17). Catalysed by enoyl-CoA hydratase: 100829229.
- Acetoacetyl-CoA <=> Acetyl-CoA. 2 Acetyl-CoA <=> CoA + Acetoacetyl-CoA (R00238, EC 2.3.1.9). Catalysed by acetyl-CoA C-acetyltransferase: 100822502, 100836749.
- 2-Oxoglutarate <=> Isocitrate. Isocitrate + NADP+ <=> 2-Oxoglutarate + CO2 + NADPH + H+ (R00267, EC 1.1.1.42). Catalysed by isocitrate dehydrogenase: 100837048, 100837485, 100837775.
- Isocitrate <=> cis-Aconitate. Isocitrate <=> cis-Aconitate + H2O (R01900, EC 4.2.1.3). Catalysed by aconitate hydratase: 100838918, 100842898.
- cis-Aconitate <=> Citrate. Citrate <=> cis-Aconitate + H2O (R01325, EC 4.2.1.3). Catalysed by aconitate hydratase: 100838918, 100842898.
- Citrate <=> Acetyl-CoA. ATP + Citrate + CoA <=> ADP + Orthophosphate + Acetyl-CoA + Oxaloacetate (R00352, EC 2.3.3.8). Catalysed by ATP citrate (pro-S)-lyase: 100829187, 100839155, 100845535.
- Oxaloacetate + Acetyl-CoA <=> Citrate. Citrate + CoA <=> Acetyl-CoA + H2O + Oxaloacetate (R00351, EC 2.3.3.1). Catalysed by citrate synthase: 100821411, 100838601.
- Isocitrate <=> Oxalosuccinate. Isocitrate + NADP+ <=> Oxalosuccinate + NADPH + H+ (R01899, EC 1.1.1.42). Catalysed by isocitrate dehydrogenase: 100837048, 100837485, 100837775.
- Oxalosuccinate <=> 2-Oxoglutarate. Oxalosuccinate <=> 2-Oxoglutarate + CO2 (R00268, EC 1.1.1.42). Catalysed by isocitrate dehydrogenase: 100837048, 100837485, 100837775.
- 2-Oxoglutarate <=> L-Glutamate. L-Glutamate + NADP+ + H2O <=> 2-Oxoglutarate + Ammonia + NADPH + H+ (R00248, EC 1.4.1.3, 1.4.1.4). Catalysed by glutamate dehydrogenase (NAD(P)+): 100828452, 100831066; glutamate dehydrogenase (NADP+): 100833076.
- Delta1-Piperideine-2-carboxylate <=> L-Pipecolate. L-Pipecolate + NADP+ <=> Delta1-Piperideine-2-carboxylate + NADPH + H+ (R02203, EC 1.5.1.1). Catalysed by 1-piperideine-2-carboxylate/1-pyrroline-2-carboxylate reductase [NAD(P)H]: 100846628.
- 2-Oxoadipate <=> (R)-2-Hydroxyglutarate. 2-Oxoadipate + Oxygen <=> (R)-2-Hydroxyglutarate + CO2 (R13011, EC 1.13.11.93). Catalysed by 2-oxoadipate dioxygenase/decarboxylase: 100827291.
- Glycine <=> L-Serine. 5,10-Methylenetetrahydrofolate + Glycine + H2O <=> Tetrahydrofolate + L-Serine (R00945, EC 2.1.2.1). Catalysed by glycine hydroxymethyltransferase: 100825645, 100825964, 100839382, 100843106.
- L-Serine <=> Hydroxypyruvate. L-Serine + Glyoxylate <=> Hydroxypyruvate + Glycine (R00588, EC 2.6.1.45). Catalysed by alanine-glyoxylate transaminase / serine-glyoxylate transaminase / serine-pyruvate transaminase: 100842260.
- Hydroxypyruvate <=> D-Glycerate. D-Glycerate + NAD+ <=> Hydroxypyruvate + NADH + H+ (R01388, EC 1.1.1.29, 1.1.1.81). Catalysed by glycerate dehydrogenase: 100838606; glyoxylate/hydroxypyruvate reductase: 100833233, 100833542, 100833965, 100845759.
- 2-Phospho-D-glycerate <=> Phosphoenolpyruvate. 2-Phospho-D-glycerate <=> Phosphoenolpyruvate + H2O (R00658, EC 4.2.1.11). Catalysed by enolase 1/2/3: 100834645, 100837902, 100840157, 100844007, 100844118.
- 5-Carboxy-2-pentenoyl-CoA <=> (3S)-3-Hydroxyadipyl-CoA. 5-Carboxy-2-pentenoyl-CoA + H2O <=> (3S)-3-Hydroxyadipyl-CoA (R06942, EC 4.2.1.17). Catalysed by enoyl-CoA hydratase: 100829229.
- (3S)-3-Hydroxyadipyl-CoA <=> 3-Oxoadipyl-CoA. (3S)-3-Hydroxyadipyl-CoA + NAD+ <=> 3-Oxoadipyl-CoA + NADH + H+ (R06941, EC 1.1.1.157). Catalysed by 3-hydroxybutyryl-CoA dehydrogenase: 100833050.
- Acetate <=> Acetyl-CoA. ATP + Acetate + CoA <=> AMP + Diphosphate + Acetyl-CoA (R00235, EC 6.2.1.1). Catalysed by acetyl-CoA synthetase: 100827025, 100839844; acetate/butyrate---CoA ligase: 100835764, 100836068.
- Formate + Tetrahydrofolate <=> 10-Formyltetrahydrofolate. Tetrahydrofolate + Formate + ATP <=> ADP + Orthophosphate + 10-Formyltetrahydrofolate (R00943, EC 6.3.4.3). Catalysed by formate--tetrahydrofolate ligase: 100821958.
- 10-Formyltetrahydrofolate <=> 5,10-Methenyltetrahydrofolate. 5,10-Methenyltetrahydrofolate + H2O <=> 10-Formyltetrahydrofolate + H+ (R01655, EC 3.5.4.9). Catalysed by methylenetetrahydrofolate dehydrogenase (NADP+) / methenyltetrahydrofolate cyclohydrolase: 100823925, 100830842, 100831025.
- 5,10-Methenyltetrahydrofolate <=> 5,10-Methylenetetrahydrofolate. 5,10-Methylenetetrahydrofolate + NADP+ <=> 5,10-Methenyltetrahydrofolate + NADPH (R01220, EC 1.5.1.5). Catalysed by methylenetetrahydrofolate dehydrogenase (NADP+) / methenyltetrahydrofolate cyclohydrolase: 100823925, 100830842, 100831025.
- 5,10-Methylenetetrahydrofolate <=> 5-Methyltetrahydrofolate. 5-Methyltetrahydrofolate + NAD+ <=> 5,10-Methylenetetrahydrofolate + NADH + H+ (R07168, EC 1.5.1.54). Catalysed by methylenetetrahydrofolate reductase (NADH): 100846793.
- (2R)-3-Sulfolactate <=> 3-Sulfopyruvate. (2R)-3-Sulfolactate + NAD+ <=> 3-Sulfopyruvate + NADH + H+ (R07136, EC 1.1.1.37). Catalysed by malate dehydrogenase: 100822821, 100841049; malate dehydrogenase: 100831548, 100832550, 100832576, 100838923, 100841882.
- L-Aspartate <=> 4-Phospho-L-aspartate. ATP + L-Aspartate <=> ADP + 4-Phospho-L-aspartate (R00480, EC 2.7.2.4). Catalysed by aspartate kinase: 100834482, 100843234; bifunctional aspartokinase / homoserine dehydrogenase 1: 100835243, 100835465.
- 4-Phospho-L-aspartate <=> L-Aspartate 4-semialdehyde. L-Aspartate 4-semialdehyde + Orthophosphate + NADP+ <=> 4-Phospho-L-aspartate + NADPH + H+ (R02291, EC 1.2.1.11). Catalysed by aspartate-semialdehyde dehydrogenase: 100826805.
- 3-Oxopropanoate <=> Acetyl-CoA. 3-Oxopropanoate + CoA + NAD+ <=> Acetyl-CoA + CO2 + NADH + H+ (R00705, EC 1.2.1.18, 1.2.1.27). Catalysed by malonate-semialdehyde dehydrogenase (acetylating) / methylmalonate-semialdehyde dehydrogenase: 100822363.
- 3-Oxopropanoate <=> Acetyl-CoA. 3-Oxopropanoate + CoA + NADP+ <=> Acetyl-CoA + CO2 + NADPH + H+ (R00706, EC 1.2.1.18). Catalysed by malonate-semialdehyde dehydrogenase (acetylating) / methylmalonate-semialdehyde dehydrogenase: 100822363.
- D-Fructose 6-phosphate <=> D-Fructose 1,6-bisphosphate. ATP + D-Fructose 6-phosphate <=> ADP + D-Fructose 1,6-bisphosphate (R00756, EC 2.7.1.11). Catalysed by 6-phosphofructokinase 1: 100821809, 100828068, 100833338, 100836478, 100837013, 100839985, 100842872, 100844561, 100846104.
- Oxaloacetate <=> Phosphoenolpyruvate. ATP + Oxaloacetate <=> ADP + Phosphoenolpyruvate + CO2 (R00341, EC 4.1.1.49). Catalysed by phosphoenolpyruvate carboxykinase (ATP): 100830661.
- Sulfate <=> Adenylyl sulfate. ATP + Sulfate <=> Diphosphate + Adenylyl sulfate (R00529, EC 2.7.7.4). Catalysed by 3'-phosphoadenosine 5'-phosphosulfate synthase: 100832387, 100837643.
- Adenylyl sulfate <=> 3'-Phosphoadenylyl sulfate. ATP + Adenylyl sulfate <=> ADP + 3'-Phosphoadenylyl sulfate (R00509, EC 2.7.1.25). Catalysed by adenylylsulfate kinase: 100824573, 100824622, 100827313; 3'-phosphoadenosine 5'-phosphosulfate synthase: 100832387, 100837643.
- Sulfite <=> Hydrogen sulfide. Hydrogen sulfide + 6 Oxidized ferredoxin + 3 H2O <=> Sulfite + 6 Reduced ferredoxin + 6 H+ (R00859, EC 1.8.7.1). Catalysed by sulfite reductase (ferredoxin): 100821707.
- Acetaldehyde <=> Acetate. Acetaldehyde + NAD+ + H2O <=> Acetate + NADH + H+ (R00710, EC 1.2.1.3). Catalysed by aldehyde dehydrogenase (NAD+): 100824147, 100827821, 100833155, 100835945, 100836459, 100845463, 104584764; aldehyde dehydrogenase family 7 member A1: 100831288.
- Glycolate <=> Glyoxylate. Glycolate + NADP+ <=> Glyoxylate + NADPH + H+ (R00465, EC 1.1.1.79). Catalysed by glyoxylate/hydroxypyruvate reductase: 100833233, 100833542, 100833965, 100845759; glyoxylate/succinic semialdehyde reductase: 100821332, 100843460.
- Glycolate <=> Glyoxylate. Glycolate + Oxygen <=> Glyoxylate + Hydrogen peroxide (R00475, EC 1.1.3.15). Catalysed by (S)-2-hydroxy-acid oxidase: 100824351, 100835569, 100841307, 100842068.
- Glycolate <=> Glyoxylate. Glycolate + NAD+ <=> Glyoxylate + NADH + H+ (R00717, EC 1.1.1.29). Catalysed by glycerate dehydrogenase: 100838606.
- 3-Hydroxypropanoate <=> 3-Oxopropanoate. 3-Hydroxypropanoate + NAD+ <=> 3-Oxopropanoate + NADH + H+ (R01608, EC 1.1.1.59). Catalysed by 3-hydroxyisobutyrate/3-hydroxypropionate dehydrogenase: 100838762.
- Succinate <=> Succinyl-CoA. ITP + Succinate + CoA <=> IDP + Orthophosphate + Succinyl-CoA (R00727, EC 6.2.1.4). Catalysed by succinyl-CoA synthetase alpha subunit: 100843332; succinyl-CoA synthetase beta subunit: 100835038.
- Fumarate + Acetoacetate <=> 4-Fumarylacetoacetate. Acetoacetate + Fumarate <=> 4-Fumarylacetoacetate + H2O (R01364, EC 3.7.1.2). Catalysed by fumarylacetoacetase: 100826040.
- (S)-Malate <=> Glyoxylate. (S)-Malate + CoA <=> Acetyl-CoA + H2O + Glyoxylate (R00472, EC 2.3.3.9). Catalysed by malate synthase: 100830169.
- Pyruvate <=> Phosphoenolpyruvate. ATP + Pyruvate <=> ADP + Phosphoenolpyruvate (R00200, EC 2.7.1.40). Catalysed by pyruvate kinase: 100821914, 100823647, 100824548, 100830749, 100834647, 100835468, 100836807, 100837912, 100841333.
- Pyruvate <=> Acetyl-CoA. Pyruvate + CoA + NAD+ <=> Acetyl-CoA + CO2 + NADH + H+ (R00209, EC 1.2.1.104). Catalysed by pyruvate dehydrogenase E1 component subunit alpha: 100821082, 100841947, 100843225; pyruvate dehydrogenase E1 component subunit beta: 100823497, 100827441, 100835788, 100845850; dihydrolipoyl dehydrogenase: 100823154, 100826755, 100830109, 100837564; pyruvate dehydrogenase E2 component (dihydrolipoyllysine-residue acetyltransferase): 100823294, 100825328, 100830020, 100830979, 100839523, 100846462.
- (S)-3-Hydroxybutanoyl-CoA <=> Acetoacetyl-CoA. (S)-3-Hydroxybutanoyl-CoA + NADP+ <=> Acetoacetyl-CoA + NADPH + H+ (R01976, EC 1.1.1.157). Catalysed by 3-hydroxybutyryl-CoA dehydrogenase: 100833050.
- L-Glutamate <=> L-Glutamine. 2 L-Glutamate + 2 Oxidized ferredoxin <=> L-Glutamine + 2-Oxoglutarate + 2 Reduced ferredoxin + 2 H+ (R00021, EC 1.4.7.1). Catalysed by glutamate synthase (ferredoxin): 100827937.
- L-Glutamate <=> L-Glutamine. 2 L-Glutamate + NAD+ <=> L-Glutamine + 2-Oxoglutarate + NADH + H+ (R00093, EC 1.4.1.14). Catalysed by glutamate synthase (NADH): 100832857, 100844360.
- L-Glutamate <=> 2-Oxoglutarate. L-Glutamate + NAD+ + H2O <=> 2-Oxoglutarate + Ammonia + NADH + H+ (R00243, EC 1.4.1.3). Catalysed by glutamate dehydrogenase (NAD(P)+): 100828452, 100831066.
- 2-Oxoglutarate <=> Succinyl-CoA. 2-Oxoglutarate + CoA + NAD+ <=> Succinyl-CoA + CO2 + NADH + H+ (R08549, EC 1.2.1.105). Catalysed by 2-oxoglutarate dehydrogenase E1 component: 100838957, 100839262; dihydrolipoyl dehydrogenase: 100823154, 100826755, 100830109, 100837564; 2-oxoglutarate dehydrogenase E2 component (dihydrolipoamide succinyltransferase): 100824660.

Name of this pathway: Microbial metabolism in diverse environments - Brachypodium distachyon (stiff brome)
KEGG pathway bdi01120
Class: Pathway map
